One subsystem of Automatically generated from KEGG database (eljungqvist/eciGEL), a genome-scale metabolic model of an organism or community that the file does not name: 27 reactions and 13 genes.

reaction | equation | compartment | EC | gene rule | PMID
Imidazole acetaldehyde:NAD+ oxidoreductase | H2O + NAD+ + Imidazole-4-acetaldehyde → NADH + 2 H+ + Imidazole-4-acetate | cytosol | 1.2.1.3 | IB49_05715 | -
3-Methylimidazole acetaldehyde:NAD+ oxidoreductase | H2O + NAD+ + Methylimidazole acetaldehyde → NADH + H+ + Methylimidazoleacetic acid | cytosol | 1.2.1.5 | IB49_05715 | -
1-(5-phospho-D-ribosyl)-ATP:diphosphate phospho-alpha-D-ribosyl-transferase | Diphosphate + 1-(5-Phospho-D-ribosyl)-ATP → ATP + H+ + 5-Phospho-alpha-D-ribose 1-diphosphate | cytosol | 2.4.2.17 | IB49_07530 | -
1-(5-phospho-D-ribosyl)-ATP:diphosphate phospho-alpha-D-ribosyl-transferase (reversible) | ATP + H+ + 5-Phospho-alpha-D-ribose 1-diphosphate → Diphosphate + 1-(5-Phospho-D-ribosyl)-ATP | cytosol | 2.4.2.17 | IB49_07530 | -
1-(5-phospho-D-ribosyl)-ATP:diphosphate phospho-alpha-D-ribosyl-transferase | Diphosphate + 1-(5-Phospho-D-ribosyl)-ATP → ATP + H+ + 5-Phospho-alpha-D-ribose 1-diphosphate | cytosol | 2.4.2.17 | IB49_07535 | -
1-(5-phospho-D-ribosyl)-ATP:diphosphate phospho-alpha-D-ribosyl-transferase (reversible) | ATP + H+ + 5-Phospho-alpha-D-ribose 1-diphosphate → Diphosphate + 1-(5-Phospho-D-ribosyl)-ATP | cytosol | 2.4.2.17 | IB49_07535 | -
Phosphoribosyl-ATP pyrophosphohydrolase | H2O + 1-(5-Phospho-D-ribosyl)-ATP → Diphosphate + 2 H+ + Phosphoribosyl-AMP | cytosol | 3.6.1.31 | IB49_07495 | -
Phosphoribosyl-ATP pyrophosphohydrolase (reversible) | Diphosphate + 2 H+ + Phosphoribosyl-AMP → H2O + 1-(5-Phospho-D-ribosyl)-ATP | cytosol | 3.6.1.31 | IB49_07495 | -
1-(5-phospho-D-ribosyl)-AMP 1,6-hydrolase | H2O + Phosphoribosyl-AMP → 5-(5-Phospho-D-ribosylaminoformimino)-1-(5-phosphoribosyl)-imidazole-4-carboxamide | cytosol | 3.5.4.19 | IB49_07495 | -
1-(5-phospho-D-ribosyl)-AMP 1,6-hydrolase (reversible) | 5-(5-Phospho-D-ribosylaminoformimino)-1-(5-phosphoribosyl)-imidazole-4-carboxamide → H2O + Phosphoribosyl-AMP | cytosol | 3.5.4.19 | IB49_07495 | -
N-(5'-phospho-D-ribosylformimino)-5-amino-1- (5''-phospho-D-ribosyl)-4-imidazolecarboxamide ketol-isomerase; | 5-(5-Phospho-D-ribosylaminoformimino)-1-(5-phosphoribosyl)-imidazole-4-carboxamide → N-(5'-Phospho-D-1'-ribulosylformimino)-5-amino-1-(5''-phospho-D-ribosyl)-4-imidazolecarboxamide | cytosol | 5.3.1.16 | IB49_07505 | -
5-[(5-phospho-1-deoxy-D-ribulos-1-ylamino)methylideneamino]-1-(5-phospho-beta-D-ribosyl)imidazole-4-carboxamide D-erythro-1-(imidazol-4-yl)glycerol 3-phosphate-lyase (L-glutamine-hydrolysing; 5-amino-1-(5-phospho-beta-D-ribosyl)imidazole-4-carboxamide-forming) | L-Glutamine + N-(5'-Phospho-D-1'-ribulosylformimino)-5-amino-1-(5''-phospho-D-ribosyl)-4-imidazolecarboxamide → L-Glutamate + H+ + D-erythro-1-(Imidazol-4-yl)glycerol 3-phosphate + 1-(5'-Phosphoribosyl)-5-amino-4-imidazolecarboxamide | cytosol | 4.3.2.10 | IB49_07500 | -
5-Amino-2-oxopentanoate:2-oxoglutarate aminotransferase (reversible) | L-Glutamate + 3-(Imidazol-4-yl)-2-oxopropyl phosphate → 2-Oxoglutarate + L-Histidinol phosphate | cytosol | 2.6.1.9 | IB49_03080 | -
5-Amino-2-oxopentanoate:2-oxoglutarate aminotransferase | 2-Oxoglutarate + L-Histidinol phosphate → L-Glutamate + 3-(Imidazol-4-yl)-2-oxopropyl phosphate | cytosol | 2.6.1.9 | IB49_03080 | -
5-[(5-phospho-1-deoxy-D-ribulos-1-ylamino)methylideneamino]-1-(5-phospho-beta-D-ribosyl)imidazole-4-carboxamide D-erythro-1-(imidazol-4-yl)glycerol 3-phosphate-lyase (L-glutamine-hydrolysing; 5-amino-1-(5-phospho-beta-D-ribosyl)imidazole-4-carboxamide-forming) (reversible) | L-Glutamate + H+ + D-erythro-1-(Imidazol-4-yl)glycerol 3-phosphate + 1-(5'-Phosphoribosyl)-5-amino-4-imidazolecarboxamide → L-Glutamine + N-(5'-Phospho-D-1'-ribulosylformimino)-5-amino-1-(5''-phospho-D-ribosyl)-4-imidazolecarboxamide | cytosol | 4.3.2.10 | IB49_07500 | -
5-[(5-phospho-1-deoxy-D-ribulos-1-ylamino)methylideneamino]-1-(5-phospho-beta-D-ribosyl)imidazole-4-carboxamide D-erythro-1-(imidazol-4-yl)glycerol 3-phosphate-lyase (L-glutamine-hydrolysing; 5-amino-1-(5-phospho-beta-D-ribosyl)imidazole-4-carboxamide-forming) | L-Glutamine + N-(5'-Phospho-D-1'-ribulosylformimino)-5-amino-1-(5''-phospho-D-ribosyl)-4-imidazolecarboxamide → L-Glutamate + H+ + D-erythro-1-(Imidazol-4-yl)glycerol 3-phosphate + 1-(5'-Phosphoribosyl)-5-amino-4-imidazolecarboxamide | cytosol | 4.3.2.10 | IB49_07510 | -
5-[(5-phospho-1-deoxy-D-ribulos-1-ylamino)methylideneamino]-1-(5-phospho-beta-D-ribosyl)imidazole-4-carboxamide D-erythro-1-(imidazol-4-yl)glycerol 3-phosphate-lyase (L-glutamine-hydrolysing; 5-amino-1-(5-phospho-beta-D-ribosyl)imidazole-4-carboxamide-forming) (reversible) | L-Glutamate + H+ + D-erythro-1-(Imidazol-4-yl)glycerol 3-phosphate + 1-(5'-Phosphoribosyl)-5-amino-4-imidazolecarboxamide → L-Glutamine + N-(5'-Phospho-D-1'-ribulosylformimino)-5-amino-1-(5''-phospho-D-ribosyl)-4-imidazolecarboxamide | cytosol | 4.3.2.10 | IB49_07510 | -
N-(5'-phospho-D-ribosylformimino)-5-amino-1- (5''-phospho-D-ribosyl)-4-imidazolecarboxamide ketol-isomerase; (reversible) | N-(5'-Phospho-D-1'-ribulosylformimino)-5-amino-1-(5''-phospho-D-ribosyl)-4-imidazolecarboxamide → 5-(5-Phospho-D-ribosylaminoformimino)-1-(5-phosphoribosyl)-imidazole-4-carboxamide | cytosol | 5.3.1.16 | IB49_07505 | -
D-erythro-1-(Imidazol-4-yl)glycerol 3-phosphate hydro-lyase | D-erythro-1-(Imidazol-4-yl)glycerol 3-phosphate → H2O + 3-(Imidazol-4-yl)-2-oxopropyl phosphate | cytosol | 4.2.1.19 | IB49_07520 | -
L-histidinol-phosphate phosphohydrolase | H2O + L-Histidinol phosphate → Orthophosphate + L-Histidinol | cytosol | 3.1.3.15 | IB49_07520 | -
L-Histidinol:NAD+ oxidoreductase | NAD+ + L-Histidinol → NADH + H+ + L-Histidinal | cytosol | 1.1.1.23 | IB49_07525 | -
L-histidinal:NAD+ oxidoreductase | H2O + NAD+ + L-Histidinal → NADH + 2 H+ + L-Histidine | cytosol | 1.1.1.23 | IB49_07525 | -
L-Histidinol:NAD+ oxidoreductase (reversible) | NADH + H+ + L-Histidinal → NAD+ + L-Histidinol | cytosol | 1.1.1.23 | IB49_07525 | -
L-histidinol-phosphate phosphohydrolase | H2O + L-Histidinol phosphate → Orthophosphate + L-Histidinol | cytosol | 3.1.3.15 | IB49_05850 | -
L-histidinol-phosphate phosphohydrolase | H2O + L-Histidinol phosphate → Orthophosphate + L-Histidinol | cytosol | 3.1.3.15 | IB49_03025 | -
4,5-Dihydro-4-oxo-5-imidazolepropanoate hydro-lyase | 4-Imidazolone-5-propanoate → H2O + Urocanate | cytosol | 4.2.1.49 | IB49_17085 | -
4,5-Dihydro-4-oxo-5-imidazolepropanoate hydro-lyase (reversible) | H2O + Urocanate → 4-Imidazolone-5-propanoate | cytosol | 4.2.1.49 | IB49_17085 | -

Genes: IB49_07530, IB49_07535, IB49_07525, IB49_17085, IB49_07520, IB49_05850, IB49_03025, IB49_03080, IB49_07495, IB49_05715, IB49_07500, IB49_07510, IB49_07505

Subsystem: Histidine metabolism